KBase model GCF_000214825.1: Reactions with no subsystem (part 1 of 2)
Organism: Thiomicrospira cyclica ALM1
199 reactions and 154 genes.

- ATP + CoA + fa6 => PPi + AMP + fa6coa in the cytosol. FACOAL160(ISO) (EC 6.2.1.3), encoded by THICY_RS08290.
- fa6coa + 1-isohexadecanoyl-sn-glycerol 3-phosphate => CoA + H+ + 1,2-diisohexadecanoyl-sn-glycerol 3-phosphate in the cytosol. isohexadecanoyl-1-acylglycerol-3-phosphate O-acyltransferase (EC 2.3.1.51), encoded by THICY_RS06025.
- CTP + 1,2-diisohexadecanoyl-sn-glycerol 3-phosphate <=> PPi + H+ + CDP-1,2-diisohexadecanoylglycerol in the cytosol. isohexadecanoyl-phosphatidate cytidylyltransferase (EC 2.7.7.41), encoded by THICY_RS04935.
- L-Serine + CDP-1,2-diisohexadecanoylglycerol => CMP + 2 H+ + Diisohexadecanoylphosphatidylserine in the cytosol. isohexadecanoyl-CDPdiacylglycerol-serine O-phosphatidyltransferase (EC 2.7.8.8), encoded by THICY_RS01155.
- 2 H+ + Diisohexadecanoylphosphatidylserine <=> CO2 + Diisohexadecanoylphosphatidylethanolamine in the cytosol. isohexadecanoyl-phosphatidylserine decarboxylase (EC 4.1.1.65), encoded by THICY_RS03485.
- Glycerol-3-phosphate + CDP-1,2-diisohexadecanoylglycerol <=> CMP + Diisohexadecanoylphosphatidylglycerophosphate in the cytosol. isohexadecanoyl-CDPdiacylglycerol:sn-glycerol-3-phosphate 3-phosphatidyltransferase (EC 2.7.8.5), encoded by THICY_RS03940.
- H2O + Diisohexadecanoylphosphatidylglycerophosphate => Phosphate + H+ + Diisohexadecanoylphosphatidylglycerol in the cytosol. isohexadecanoyl-Phosphatidylglycerophosphate phosphohydrolase (EC 3.1.3.27), encoded by THICY_RS03495.
- Glycerol-3-phosphate + fa6coa => CoA + 1-isohexadecanoyl-sn-glycerol 3-phosphate in the cytosol. isohexadecanoyl-glycerol-3-phosphate O-acyltransferase (EC 2.3.1.15), encoded by THICY_RS05835 and THICY_RS06915.
- CoA + 2 H+ + 14-methyl-pentadecanoyl-ACP <=> fa6coa + ACP in the cytosol. 14-methyl-pentadecanoyl-ACP:[acyl-carrier-protein] transferase (EC 2.3.1.0), encoded by THICY_RS05825.
- CoA + Myristoyl-ACP <=> Myristoyl-CoA + ACP in the cytosol. [Acyl-carrier-protein] acetyltransferase, encoded by THICY_RS05825.
- Glycerol-3-phosphate + Myristoyl-CoA => CoA + 1-tetradecanoyl-sn-glycerol 3-phosphate in the cytosol. myristoyl-glycerol-3-phosphate O-acyltransferase (EC 2.3.1.15), encoded by THICY_RS05835 and THICY_RS06915.
- H+ + Myristoyl-CoA + 1-tetradecanoyl-sn-glycerol 3-phosphate => CoA + 1,2-ditetradecanoyl-sn-glycerol 3-phosphate in the cytosol. myristoyl-1-acylglycerol-3-phosphate O-acyltransferase (EC 2.3.1.51), encoded by THICY_RS06025.
- CoA + H+ + Octodecanoyl-ACP <=> strcoa + ACP in the cytosol. stearyl-ACP:[acyl-carrier-protein] transferase (EC 2.3.1.3), encoded by THICY_RS05825.
- H+ + strcoa + 1-octadecanoyl-sn-glycerol 3-phosphate => CoA + 1,2-dioctadecanoyl-sn-glycerol 3-phosphate in the cytosol. stearoyl-1-acylglycerol-3-phosphate O-acyltransferase (EC 2.3.1.51), encoded by THICY_RS06025.
- CoA + 2 H+ + 13-methyl-tetra-decanoyl-ACP <=> fa3coa + ACP in the cytosol. 13-methyl-tetra-decanoyl-ACP:[acyl-carrier-protein] transferase (EC 2.3.1.0), encoded by THICY_RS05825.
- Glycerol-3-phosphate + fa3coa => CoA + 1-isopentadecanoyl-sn-glycerol 3-phosphate in the cytosol. isopentadecanoyl-glycerol-3-phosphate O-acyltransferase (EC 2.3.1.15), encoded by THICY_RS05835 and THICY_RS06915.
- fa3coa + 1-isopentadecanoyl-sn-glycerol 3-phosphate => CoA + H+ + 1,2-diisopentadecanoyl-sn-glycerol 3-phosphate in the cytosol. isopentadecanoyl-1-acylglycerol-3-phosphate O-acyltransferase (EC 2.3.1.51), encoded by THICY_RS06025.
- CTP + 1,2-diisopentadecanoyl-sn-glycerol 3-phosphate <=> PPi + H+ + CDP-1,2-diisopentadecanoylglycerol in the cytosol. isopentadecanoyl-phosphatidate cytidylyltransferase (EC 2.7.7.41), encoded by THICY_RS04935.
- Glycerol-3-phosphate + CDP-1,2-diisopentadecanoylglycerol <=> CMP + Diisopentadecanoylphosphatidylglycerophosphate in the cytosol. isopentadecanoyl-CDPdiacylglycerol:sn-glycerol-3-phosphate 3-phosphatidyltransferase (EC 2.7.8.5), encoded by THICY_RS03940.
- H2O + Diisopentadecanoylphosphatidylglycerophosphate => Phosphate + H+ + Diisopentadecanoylphosphatidylglycerol in the cytosol. isopentadecanoyl-Phosphatidylglycerophosphate phosphohydrolase (EC 3.1.3.27), encoded by THICY_RS03495.
- L-Serine + CDP-1,2-diisopentadecanoylglycerol => CMP + 2 H+ + Diisopentadecanoylphosphatidylserine in the cytosol. isopentadecanoyl-CDPdiacylglycerol-serine O-phosphatidyltransferase (EC 2.7.8.8), encoded by THICY_RS01155.
- 2 H+ + Diisopentadecanoylphosphatidylserine <=> CO2 + Diisopentadecanoylphosphatidylethanolamine in the cytosol. isopentadecanoyl-phosphatidylserine decarboxylase (EC 4.1.1.65), encoded by THICY_RS03485.
- 2-Methylbutyryl-CoA + ACP <=> CoA + H+ + 2-methylbutyryl-ACP in the cytosol. 2-methylbutanoyl-CoA:[acyl-carrier-protein] transferase (EC 2.3.1.0), encoded by THICY_RS05825.
- Malonyl-acyl-carrierprotein- + 2-methylbutyryl-ACP => CO2 + ACP + 4-methyl-3-oxo-hexanoyl-ACP in the cytosol. 4-methyl-3-oxo-hexanoyl-ACP:malonyl-[acyl-carrier-protein] C-acyltransferase (decarboxylating) (EC 2.3.1.0), encoded by THICY_RS05810 and THICY_RS05830.
- Isobutyryl-CoA + ACP <=> CoA + H+ + isobutyryl-ACP in the cytosol. 2-methylpropionyl-CoA:[acyl-carrier-protein] transferase (EC 2.3.1.0), encoded by THICY_RS05825.
- Malonyl-acyl-carrierprotein- + isobutyryl-ACP => CO2 + ACP + 4-methyl-3-oxo-pentanoyl-ACP in the cytosol. 2-methylpropionyl-ACP:malonyl-[acyl-carrier-protein] C-acyltransferase (decarboxylating) (EC 2.3.1.0), encoded by THICY_RS05810 and THICY_RS05830.
- CoA + 2 H+ + 14-methyl-hexa-decanoyl-ACP <=> fa12coa + ACP in the cytosol. 14-methyl-hexa-decanoyl-ACP:[acyl-carrier-protein] transferase (EC 2.3.1.0), encoded by THICY_RS05825.
- fa12coa + 1-anteisoheptadecanoyl-sn-glycerol 3-phosphate => CoA + H+ + 1,2-dianteisoheptadecanoyl-sn-glycerol 3-phosphate in the cytosol. anteisoheptadecanoyl-1-acylglycerol-3-phosphate O-acyltransferase (EC 2.3.1.51), encoded by THICY_RS06025.
- CTP + 1,2-dianteisoheptadecanoyl-sn-glycerol 3-phosphate <=> PPi + H+ + CDP-1,2-dianteisoheptadecanoylglycerol in the cytosol. anteisoheptadecanoyl-phosphatidate cytidylyltransferase (EC 2.7.7.41), encoded by THICY_RS04935.
- L-Serine + CDP-1,2-dianteisoheptadecanoylglycerol => CMP + 2 H+ + Dianteisoheptadecanoylphosphatidylserine in the cytosol. anteisoheptadecanoyl-CDPdiacylglycerol-serine O-phosphatidyltransferase (EC 2.7.8.8), encoded by THICY_RS01155.
- 2 H+ + Dianteisoheptadecanoylphosphatidylserine <=> CO2 + Dianteisoheptadecanoylphosphatidylethanolamine in the cytosol. anteisoheptadecanoyl-phosphatidylserine decarboxylase (EC 4.1.1.65), encoded by THICY_RS03485.
- 35.5403 H2O + 40.1102 ATP + 0.00309647 NAD + 0.00309647 NADP + 0.00309647 CoA + 0.00309647 FAD + 0.00309647 Pyridoxal phosphate + 0.00309647 S-Adenosyl-L-methionine + 0.219088 L-Glutamate + 0.00309647 Heme + 0.00309647 Mn2+ + 0.50987 Glycine + 0.00309647 Zn2+ + 0.427934 L-Alanine + 0.135407 GTP + 0.285438 L-Lysine + 0.200831 L-Aspartate + 0.00309647 GSH + 0.00309647 Sulfate + 0.246697 L-Arginine + 0.0841036 CTP + 0.219088 L-Glutamine + 0.179456 L-Serine + 0.00309647 TPP + 0.00309647 Cu2+ + 0.127801 L-Methionine + 0.0908319 UTP + 0.00309647 Ca2+ + 0.0472019 L-Tryptophan + 0.154519 L-Phenylalanine + 0.120677 L-Tyrosine + 0.0761465 L-Cysteine + 0.00309647 Tetrahydrofolate + 0.00309647 Cl- + 0.375389 L-Leucine + 0.0169824 dATP + 0.00309647 Putrescine + 0.0792636 L-Histidine + 0.184355 L-Proline + 0.200831 L-Asparagine + 0.00309647 Co2+ + 0.352233 L-Valine + 0.211073 L-Threonine + 0.00309647 Calomide + 0.00309647 10-Formyltetrahydrofolate + 0.00309647 K+ + 0.00309647 Riboflavin + 0.0150599 dGTP + 0.00309647 Mg + 0.00309647 Spermidine + 0.241799 L-Isoleucine + 0.00309647 5-Methyltetrahydrofolate + 0.0150599 dCTP + 0.0169824 TTP + 0.00309647 Siroheme + 0.0250106 Bactoprenyl diphosphate + 0.00309647 Fe2+ + 0.00309647 fe3 + 0.00309647 ACP + 0.00309647 2-Demethylmenaquinone 8 + 0.0250106 core oligosaccharide lipid A + 0.00309647 Menaquinone 8 + 0.010648 phosphatidylethanolamine dioctadecanoyl + 0.010648 Phosphatidylglycerol dioctadecanoyl + 0.00309647 Ubiquinone-8 + 0.0250106 Peptidoglycan polymer (n subunits) + 0.010648 Diisoheptadecanoylphosphatidylethanolamine + 0.010648 Dianteisoheptadecanoylphosphatidylethanolamine + 0.010648 Diisoheptadecanoylphosphatidylglycerol + 0.010648 Dianteisoheptadecanoylphosphatidylglycerol + 0.010648 Stearoylcardiolipin (B. subtilis) + 0.010648 Isoheptadecanoylcardiolipin (B. subtilis) + 0.010648 Anteisoheptadecanoylcardiolipin (B. subtilis) + Protein biosynthesis + DNA replication + RNA transcription => 40 ADP + 39.9969 Phosphate + 0.484603 PPi + 40 H+ + 0.00309647 Dimethylbenzimidazole + 0.00309647 Cobinamide + Biomass + 0.00309647 apo-ACP + 0.0250106 Peptidoglycan polymer (n-1 subunits) in the cytosol. GramNegativeBiomass auto biomass, no gene assigned.
- Undecaprenyl-diphospho-N-acetylmuramoyl--N-acetylglucosamine-L-ala-D-glu-meso-2-6-diaminopimeloyl-D-ala-D-ala + Peptidoglycan polymer (n-1 subunits) <=> Bactoprenyl diphosphate + Peptidoglycan polymer (n subunits) in the cytosol. Peptidoglycan subunit synthesis, encoded by THICY_RS00115.
- Glycerol-3-phosphate + CDP-1,2-dianteisoheptadecanoylglycerol <=> CMP + Dianteisoheptadecanoylphosphatidylglycerophosphate in the cytosol. anteisoheptadecanoyl-CDPdiacylglycerol:sn-glycerol-3-phosphate 3-phosphatidyltransferase (EC 2.7.8.5), encoded by THICY_RS03940.
- H2O + Dianteisoheptadecanoylphosphatidylglycerophosphate => Phosphate + H+ + Dianteisoheptadecanoylphosphatidylglycerol in the cytosol. anteisoheptadecanoyl-Phosphatidylglycerophosphate phosphohydrolase (EC 3.1.3.27), encoded by THICY_RS03495.
- 2 Dianteisoheptadecanoylphosphatidylglycerol => Glycerol + Anteisoheptadecanoylcardiolipin (B. subtilis) in the cytosol. anteisoheptadecanoyl-cardiolipin synthase, no gene assigned.
- Glycerol-3-phosphate + fa12coa => CoA + 1-anteisoheptadecanoyl-sn-glycerol 3-phosphate in the cytosol. anteisoheptadecanoyl-glycerol-3-phosphate O-acyltransferase (EC 2.3.1.15), encoded by THICY_RS05835 and THICY_RS06915.
- CoA + 2 H+ + 12-methyl-tetra-decanoyl-ACP <=> fa4coa + ACP in the cytosol. 12-methyl-tetra-decanoyl-ACP:[acyl-carrier-protein] transferase (EC 2.3.1.0), encoded by THICY_RS05825.
- Glycerol-3-phosphate + fa4coa => CoA + 1-anteisopentadecanoyl-sn-glycerol 3-phosphate in the cytosol. anteisopentadecanoyl-glycerol-3-phosphate O-acyltransferase (EC 2.3.1.15), encoded by THICY_RS05835 and THICY_RS06915.
- fa4coa + 1-anteisopentadecanoyl-sn-glycerol 3-phosphate => CoA + H+ + 1,2-dianteisopentadecanoyl-sn-glycerol 3-phosphate in the cytosol. anteisopentadecanoyl-1-acylglycerol-3-phosphate O-acyltransferase (EC 2.3.1.51), encoded by THICY_RS06025.
- CTP + 1,2-dianteisopentadecanoyl-sn-glycerol 3-phosphate <=> PPi + H+ + CDP-1,2-dianteisopentadecanoylglycerol in the cytosol. anteisopentadecanoyl-phosphatidate cytidylyltransferase (EC 2.7.7.41), encoded by THICY_RS04935.
- L-Serine + CDP-1,2-dianteisopentadecanoylglycerol => CMP + 2 H+ + Dianteisopentadecanoylphosphatidylserine in the cytosol. anteisopentadecanoyl-CDPdiacylglycerol-serine O-phosphatidyltransferase (EC 2.7.8.8), encoded by THICY_RS01155.
- 2 H+ + Dianteisopentadecanoylphosphatidylserine <=> CO2 + Dianteisopentadecanoylphosphatidylethanolamine in the cytosol. anteisopentadecanoyl-phosphatidylserine decarboxylase (EC 4.1.1.65), encoded by THICY_RS03485.
- Glycerol-3-phosphate + CDP-1,2-dianteisopentadecanoylglycerol <=> CMP + Dianteisopentadecanoylphosphatidylglycerophosphate in the cytosol. anteisopentadecanoyl-CDPdiacylglycerol:sn-glycerol-3-phosphate 3-phosphatidyltransferase (EC 2.7.8.5), encoded by THICY_RS03940.
- H2O + Dianteisopentadecanoylphosphatidylglycerophosphate => Phosphate + H+ + Dianteisopentadecanoylphosphatidylglycerol in the cytosol. anteisopentadecanoyl-Phosphatidylglycerophosphate phosphohydrolase (EC 3.1.3.27), encoded by THICY_RS03495.
- CoA + 2 H+ + 12-methyl-tridecanoyl-ACP <=> fa1coa + ACP in the cytosol. 12-methyl-tridecanoyl-ACP:[acyl-carrier-protein] transferase (EC 2.3.1.0), encoded by THICY_RS05825.
- fa1coa + 1-isotetradecanoyl-sn-glycerol 3-phosphate => CoA + H+ + 1,2-diisotetradecanoyl-sn-glycerol 3-phosphate in the cytosol. isotetradecanoyl-1-acylglycerol-3-phosphate O-acyltransferase (EC 2.3.1.51), encoded by THICY_RS06025.
- CTP + 1,2-diisotetradecanoyl-sn-glycerol 3-phosphate <=> PPi + H+ + CDP-1,2-diisotetradecanoylglycerol in the cytosol. isotetradecanoyl-phosphatidate cytidylyltransferase (EC 2.7.7.41), encoded by THICY_RS04935.
- L-Serine + CDP-1,2-diisotetradecanoylglycerol => CMP + 2 H+ + Diisotetradecanoylphosphatidylserine in the cytosol. isotetradecanoyl-CDPdiacylglycerol-serine O-phosphatidyltransferase (EC 2.7.8.8), encoded by THICY_RS01155.
- 2 H+ + Diisotetradecanoylphosphatidylserine <=> CO2 + Diisotetradecanoylphosphatidylethanolamine in the cytosol. isotetradecanoyl-phosphatidylserine decarboxylase (EC 4.1.1.65), encoded by THICY_RS03485.
- Glycerol-3-phosphate + CDP-1,2-diisotetradecanoylglycerol <=> CMP + Diisotetradecanoylphosphatidylglycerophosphate in the cytosol. isotetradecanoyl-CDPdiacylglycerol:sn-glycerol-3-phosphate 3-phosphatidyltransferase (EC 2.7.8.5), encoded by THICY_RS03940.
- H2O + Diisotetradecanoylphosphatidylglycerophosphate => Phosphate + H+ + Diisotetradecanoylphosphatidylglycerol in the cytosol. isotetradecanoyl-Phosphatidylglycerophosphate phosphohydrolase (EC 3.1.3.27), encoded by THICY_RS03495.
- Glycerol-3-phosphate + fa1coa => CoA + 1-isotetradecanoyl-sn-glycerol 3-phosphate in the cytosol. isotetradecanoyl-glycerol-3-phosphate O-acyltransferase (EC 2.3.1.15), encoded by THICY_RS05835 and THICY_RS06915.
- CoA + 2 H+ + 15-methyl-hexa-decanoyl-ACP <=> fa11coa + ACP in the cytosol. 15-methyl-hexa-decanoyl-ACP:[acyl-carrier-protein] transferase (EC 2.3.1.0), encoded by THICY_RS05825.
- Glycerol-3-phosphate + fa11coa => CoA + 1-isoheptadecanoyl-sn-glycerol 3-phosphate in the cytosol. isoheptadecanoyl-glycerol-3-phosphate O-acyltransferase (EC 2.3.1.15), encoded by THICY_RS05835 and THICY_RS06915.
- fa11coa + 1-isoheptadecanoyl-sn-glycerol 3-phosphate => CoA + H+ + 1,2-diisoheptadecanoyl-sn-glycerol 3-phosphate in the cytosol. isoheptadecanoyl-1-acylglycerol-3-phosphate O-acyltransferase (EC 2.3.1.51), encoded by THICY_RS06025.
- CTP + 1,2-diisoheptadecanoyl-sn-glycerol 3-phosphate <=> PPi + H+ + CDP-1,2-diisoheptadecanoylglycerol in the cytosol. isoheptadecanoyl-phosphatidate cytidylyltransferase (EC 2.7.7.41), encoded by THICY_RS04935.
- L-Serine + CDP-1,2-diisoheptadecanoylglycerol => CMP + 2 H+ + Diisoheptadecanoylphosphatidylserine in the cytosol. isoheptadecanoyl-CDPdiacylglycerol-serine O-phosphatidyltransferase (EC 2.7.8.8), encoded by THICY_RS01155.
- 2 H+ + Diisoheptadecanoylphosphatidylserine <=> CO2 + Diisoheptadecanoylphosphatidylethanolamine in the cytosol. isoheptadecanoyl-phosphatidylserine decarboxylase (EC 4.1.1.65), encoded by THICY_RS03485.
- Glycerol-3-phosphate + CDP-1,2-diisoheptadecanoylglycerol <=> CMP + Diisoheptadecanoylphosphatidylglycerophosphate in the cytosol. isoheptadecanoyl-CDPdiacylglycerol:sn-glycerol-3-phosphate 3-phosphatidyltransferase (EC 2.7.8.5), encoded by THICY_RS03940.
- H2O + Diisoheptadecanoylphosphatidylglycerophosphate => Phosphate + H+ + Diisoheptadecanoylphosphatidylglycerol in the cytosol. isoheptadecanoyl-Phosphatidylglycerophosphate phosphohydrolase (EC 3.1.3.27), encoded by THICY_RS03495.
- 2 Diisoheptadecanoylphosphatidylglycerol => Glycerol + Isoheptadecanoylcardiolipin (B. subtilis) in the cytosol. isoheptadecanoyl-cardiolipin synthase, no gene assigned.
- Isovaleryl-CoA + ACP <=> CoA + H+ + isovaleryl-ACP in the cytosol. 3-methylbutanoyl-CoA:[acyl-carrier-protein] transferase (EC 2.3.1.0), encoded by THICY_RS05825.
- Malonyl-acyl-carrierprotein- + isovaleryl-ACP => CO2 + ACP + 5-methyl-3-oxo-hexanoyl-ACP in the cytosol. 3-methylbutanoyl-ACP:malonyl-[acyl-carrier-protein] C-acyltransferase (decarboxylating) (EC 2.3.1.0), encoded by THICY_RS05810 and THICY_RS05830.
- NADPH + H+ + 5-methyl-3-oxo-hexanoyl-ACP <=> NADP + 5-methyl-3-hydroxy-hexanoyl-ACP in the cytosol. 5-methyl-3-oxo-hexanoyl-ACP:NADP+ oxidoreductase (EC 1.1.1.0), encoded by THICY_RS05820.
- 5-methyl-3-hydroxy-hexanoyl-ACP => H2O + 5-methyl-trans-hex-2-enoyl-ACP in the cytosol. 5-methyl-3-hydroxy-hexanoyl-ACP hydro-lyase (EC 4.2.1.0), no gene assigned.
- NADH + H+ + 5-methyl-trans-hex-2-enoyl-ACP => NAD + 5-methyl-hexanoyl-ACP in the cytosol. 5-methyl-trans-hex-2-enoyl-ACP:NAD+ oxidoreductase (A-specific) (EC 1.3.1.0), encoded by THICY_RS04415.
- Malonyl-acyl-carrierprotein- + 5-methyl-hexanoyl-ACP => CO2 + ACP + 7-methyl-3-oxo-octanoyl-ACP in the cytosol. 5-methyl-hexanoyl-ACP:malonyl-[acyl-carrier-protein] C-acyltransferase (decarboxylating) (EC 2.3.1.0), encoded by THICY_RS05810 and THICY_RS05830.
- NADPH + H+ + 7-methyl-3-oxo-octanoyl-ACP <=> NADP + 7-methyl-3-hydroxy-octanoyl-ACP in the cytosol. 7-methyl-3-oxo-octanoyl-ACP:NADP+ oxidoreductase (EC 1.1.1.0), encoded by THICY_RS05820.
- 7-methyl-3-hydroxy-octanoyl-ACP => H2O + 7-methyl-trans-oct-2-enoyl-ACP in the cytosol. 7-methyl-3-hydroxy-octanoyl-ACP hydro-lyase (EC 4.2.1.0), no gene assigned.
- NADH + H+ + 7-methyl-trans-oct-2-enoyl-ACP => NAD + 7-methyl-octanoyl-ACP in the cytosol. 7-methyl-trans-oct-2-enoyl-ACP:NAD+ oxidoreductase (A-specific) (EC 1.3.1.0), encoded by THICY_RS04415.
- Malonyl-acyl-carrierprotein- + 7-methyl-octanoyl-ACP => CO2 + ACP + 9-methyl-3-oxo-decanoyl-ACP in the cytosol. 7-methyl-octanoyl-ACP:malonyl-[acyl-carrier-protein] C-acyltransferase (decarboxylating) (EC 2.3.1.0), encoded by THICY_RS05810 and THICY_RS05830.
- NADPH + H+ + 9-methyl-3-oxo-decanoyl-ACP <=> NADP + 9-methyl-3-hydroxy-decanoyl-ACP in the cytosol. 9-methyl-3-oxo-decanoyl-ACP:NADP+ oxidoreductase (EC 1.1.1.0), encoded by THICY_RS05820.
- 9-methyl-3-hydroxy-decanoyl-ACP => H2O + 9-methyl-trans-dec-2-enoyl-ACP in the cytosol. 9-methyl-3-hydroxy-decanoyl-ACP hydro-lyase (EC 4.2.1.0), no gene assigned.
- NADH + H+ + 9-methyl-trans-dec-2-enoyl-ACP => NAD + 9-methyl-decanoyl-ACP in the cytosol. 9-methyl-trans-dec-2-enoyl-ACP:NAD+ oxidoreductase (A-specific) (EC 1.3.1.0), encoded by THICY_RS04415.
- Malonyl-acyl-carrierprotein- + 9-methyl-decanoyl-ACP => CO2 + ACP + 11-methyl-3-oxo-dodecanoyl-ACP in the cytosol. 9-methyl-decanoyl-ACP:malonyl-[acyl-carrier-protein] C-acyltransferase (decarboxylating) (EC 2.3.1.0), encoded by THICY_RS05810 and THICY_RS05830.
- NADPH + H+ + 11-methyl-3-oxo-dodecanoyl-ACP <=> NADP + 11-methyl-3-hydroxy-dodecanoyl-ACP in the cytosol. 11-methyl-3-oxo-dodecanoyl-ACP:NADP+ oxidoreductase (EC 1.1.1.0), encoded by THICY_RS05820.
- 11-methyl-3-hydroxy-dodecanoyl-ACP => H2O + 11-methyl-trans-dodec-2-enoyl-ACP in the cytosol. 11-methyl-3-hydroxy-dodecanoyl-ACP hydro-lyase (EC 4.2.1.0), no gene assigned.
- NADH + H+ + 11-methyl-trans-dodec-2-enoyl-ACP => NAD + 11-methyl-dodecanoyl-ACP in the cytosol. 11-methyl-trans-dodec-2-enoyl-ACP:NAD+ oxidoreductase (A-specific) (EC 1.3.1.0), encoded by THICY_RS04415.
- Malonyl-acyl-carrierprotein- + 11-methyl-dodecanoyl-ACP => CO2 + ACP + 13-methyl-3-oxo-tetra-decanoyl-ACP in the cytosol. 11-methyl-dodecanoyl-ACP:malonyl-[acyl-carrier-protein] C-acyltransferase (decarboxylating) (EC 2.3.1.0), encoded by THICY_RS05810 and THICY_RS05830.
- NADPH + H+ + 13-methyl-3-oxo-tetra-decanoyl-ACP <=> NADP + 13-methyl-3-hydroxy-tetra-decanoyl-ACP in the cytosol. 13-methyl-3-oxo-tetra-decanoyl-ACP:NADP+ oxidoreductase (EC 1.1.1.0), encoded by THICY_RS05820.
- 13-methyl-3-hydroxy-tetra-decanoyl-ACP => H2O + 13-methyl-trans-tetra-dec-2-enoyl-ACP in the cytosol. 13-methyl-3-hydroxy-tetra-decanoyl-ACP hydro-lyase (EC 4.2.1.0), no gene assigned.
- NADH + H+ + 13-methyl-trans-tetra-dec-2-enoyl-ACP => NAD + 13-methyl-tetra-decanoyl-ACP in the cytosol. 13-methyl-trans-tetra-dec-2-enoyl-ACP:NAD+ oxidoreductase (A-specific) (EC 1.3.1.0), encoded by THICY_RS04415.
- Malonyl-acyl-carrierprotein- + 13-methyl-tetra-decanoyl-ACP => CO2 + ACP + 15-methyl-3-oxo-hexa-decanoyl-ACP in the cytosol. 13-methyl-tetra-decanoyl-ACP:malonyl-[acyl-carrier-protein] C-acyltransferase (decarboxylating) (EC 2.3.1.0), encoded by THICY_RS05810 and THICY_RS05830.
- NADPH + H+ + 15-methyl-3-oxo-hexa-decanoyl-ACP <=> NADP + 15-methyl-3-hydroxy-hexa-decanoyl-ACP in the cytosol. 15-methyl-3-oxo-hexa-decanoyl-ACP:NADP+ oxidoreductase (EC 1.1.1.0), encoded by THICY_RS05820.
- 15-methyl-3-hydroxy-hexa-decanoyl-ACP => H2O + 15-methyl-trans-hexa-dec-2-enoyl-ACP in the cytosol. 15-methyl-3-hydroxy-hexa-decanoyl-ACP hydro-lyase (EC 4.2.1.0), no gene assigned.
- NADH + H+ + 15-methyl-trans-hexa-dec-2-enoyl-ACP => NAD + 15-methyl-hexa-decanoyl-ACP in the cytosol. 15-methyl-trans-hexa-dec-2-enoyl-ACP:NAD+ oxidoreductase (A-specific) (EC 1.3.1.0), encoded by THICY_RS04415.
- NADPH + H+ + 4-methyl-3-oxo-pentanoyl-ACP <=> NADP + 4-methyl-3-hydroxy-pentanoyl-ACP in the cytosol. 4-methyl-3-oxo-pentanoyl-ACP:NADP+ oxidoreductase (EC 1.1.1.0), encoded by THICY_RS05820.
- NADPH + H+ + 4-methyl-3-oxo-hexanoyl-ACP <=> NADP + 4-methyl-3-hydroxy-hexanoyl-ACP in the cytosol. 4-methyl-3-oxo-hexanoyl-ACP:NADP+ oxidoreductase (EC 1.1.1.0), encoded by THICY_RS05820.
- 4-methyl-3-hydroxy-hexanoyl-ACP => H2O + 4-methyl-trans-hex-2-enoyl-ACP in the cytosol. 4-methyl-3-hydroxy-hexanoyl-ACP hydro-lyase (EC 4.2.1.0), no gene assigned.
- NADH + H+ + 4-methyl-trans-hex-2-enoyl-ACP => NAD + 4-methyl-hexanoyl-ACP in the cytosol. 4-methyl-trans-hex-2-enoyl-ACP:NAD+ oxidoreductase (A-specific) (EC 1.3.1.0), encoded by THICY_RS04415.
- Malonyl-acyl-carrierprotein- + 4-methyl-hexanoyl-ACP => CO2 + ACP + 6-methyl-3-oxo-octanoyl-ACP in the cytosol. 4-methyl-hexanoyl-ACP:malonyl-[acyl-carrier-protein] C-acyltransferase (decarboxylating) (EC 2.3.1.0), encoded by THICY_RS05810 and THICY_RS05830.
- NADPH + H+ + 6-methyl-3-oxo-octanoyl-ACP <=> NADP + 6-methyl-3-hydroxy-octanoyl-ACP in the cytosol. 6-methyl-3-oxo-octanoyl-ACP:NADP+ oxidoreductase (EC 1.1.1.0), encoded by THICY_RS05820.